# Cardiolipin Biosynthesis CL(a-13:0/i-13:0/15:0/17:0) (SMP0433313)

Organism: Mus musculus
Category: Metabolite Pathway / Metabolic

## Description
Cardiolipin (CL) is an important component of the inner mitochondrial membrane where it constitutes about 20% of the total lipid composition. It is essential for the optimal function of numerous enzymes that are involved in mitochondrial energy metabolism (Wikipedia). Cardiolipin biosynthesis occurs mainly in the mitochondria, but there also exists an alternative synthesis route for CDP-diacylglycerol that takes place in the endoplasmic reticulum. This second route may supplement this pathway. All membrane-localized enzymes are coloured dark green in the image. First, dihydroxyacetone phosphate (or glycerone phosphate) from glycolysis is used by the cytosolic enzyme glycerol-3-phosphate dehydrogenase [NAD(+)] to synthesize sn-glycerol 3-phosphate. Second, the mitochondrial outer membrane enzyme glycerol-3-phosphate acyltransferase esterifies an acyl-group to the sn-1 position of sn-glycerol 3-phosphate to form 1-acyl-sn-glycerol 3-phosphate (lysophosphatidic acid or LPA). Third, the enzyme 1-acyl-sn-glycerol-3-phosphate acyltransferase converts LPA into phosphatidic acid (PA or 1,2-diacyl-sn-glycerol 3-phosphate) by esterifying an acyl-group to the sn-2 position of the glycerol backbone. PA is then transferred to the inner mitochondrial membrane to continue cardiolipin synthesis. Fourth, magnesium-dependent phosphatidate cytidylyltransferase catalyzes the conversion of PA into CDP-diacylglycerol. Fifth, CDP-diacylglycerol--glycerol-3-phosphate 3-phosphatidyltransferase synthesizes phosphatidylglycerophosphate (PGP). Sixth, phosphatidylglycerophosphatase and protein-tyrosine phosphatase dephosphorylates PGP to form phosphatidylglycerol (PG). Last, cardiolipin synthase catalyzes the synthesis of cardiolipin by transferring a phosphatidyl group from a second CDP-diacylglycerol to PG. It requires a divalent metal cation cofactor.

## Proteins
Glycerol-3-phosphate dehydrogenase [NAD(+)], cytoplasmic (Gpd1, P13707); Glycerol-3-phosphate dehydrogenase [NAD(+)], cytoplasmic (Gpd1, Q5DTS5); 1-Acyl-sn-glycerol-3-phosphate acyltransferase epsilon (Agpat5, Q9D1E8); 1-acyl-sn-glycerol-3-phosphate acyltransferase epsilon (Agpat5, Q8CGN6); Phosphatidate cytidylyltransferase 2 (Cds2, Q99L43); Phosphatidate cytidylyltransferase 2 (Cds2, Q6NSU1); CDP-diacylglycerol--glycerol-3-phosphate 3-phosphatidyltransferase, mitochondrial (Pgs1, Q8BHF7); CDP-diacylglycerol--glycerol-3-phosphate 3-phosphatidyltransferase, mitochondrial (Pgs1, Q8R4R7); Phosphatidylglycerophosphatase and protein-tyrosine phosphatase 1 (Ptpmt1, Q66GT5); Phosphatidylglycerophosphatase and protein-tyrosine phosphatase 1 (Ptpmt1, Q9D622); Glycerol-3-phosphate acyltransferase; Cardiolipin synthase

## Genes in the diagram
Gpam, Crls1

## Metabolites
Anteisotridecanoyl-CoA; CDP-DG(a-13:0/i-13:0); Coenzyme A; Cytidine monophosphate; Cytidine triphosphate; Dihydroxyacetone phosphate; Glycerol 3-phosphate; Hydrogen Ion; Isotridecanoyl-CoA; LysoPA(a-13:0/0:0); NAD; NADH; PA(a-13:0/i-13:0); PG(16:0/16:0); PGP(a-13:0/i-13:0); Phosphate; Pyrophosphate; Water

## Reactions among these elements
1. Dihydroxyacetone phosphate + NADH => Glycerol 3-phosphate + NAD; enzyme: Glycerol-3-phosphate dehydrogenase [NAD(+)], cytoplasmic (Gpd1)
2. Anteisotridecanoyl-CoA + Glycerol 3-phosphate => Coenzyme A + LysoPA(a-13:0/0:0); enzyme: Glycerol-3-phosphate acyltransferase
3. LysoPA(a-13:0/0:0) + Isotridecanoyl-CoA => PA(a-13:0/i-13:0) + Coenzyme A; enzyme: 1-Acyl-sn-glycerol-3-phosphate acyltransferase epsilon
4. Cytidine triphosphate + PA(a-13:0/i-13:0) => Pyrophosphate + CDP-DG(a-13:0/i-13:0); enzyme: Phosphatidate cytidylyltransferase 2
5. CDP-DG(a-13:0/i-13:0) + Glycerol 3-phosphate => PGP(a-13:0/i-13:0) + Cytidine monophosphate; enzyme: CDP-diacylglycerol--glycerol-3-phosphate 3-phosphatidyltransferase, mitochondrial

## References
PMID 3027100, PMID 3755721, PMID 3015943, PMID 1721057, PMID 16682971, PMID 16141072